Tryptophan metabolism in Streptococcus sp. A12
Subsystem of 1759399.3 (emmamglass/PATHGENN), a genome-scale metabolic model of Streptococcus sp. A12. It holds 9 reactions and 7 genes.
The model file names no subsystems; reactions are grouped by the subsystem or pathway that their identifiers have in BiGG, VMH, KEGG or MetaCyc, so a group may be only a fragment of its pathway.
Identifiers like vei:Veis_0353 are KEGG genes, often of other species, which seem to stand in for this genome's matching genes.

1. Indole Acetamide Hydrolase, EC 3.5.1.4
   Indole-3-acetamide + H2O -> Indoleacetate + NH3  (cytosol)
   Genes: vei:Veis_0353 or lagg:B0E33_10030

2. Acetyl-CoA:aralkylamine N-acetyltransferase, EC 2.3.1.87
   Serotonin + Acetyl-CoA -> N-Acetylserotonin + CoA + H+  (cytosol)
   Genes: bgj:AWC36_13950 or pcm:AY601_2531

3. Aryl-formylamine amidohydrolase, EC 3.5.1.9
   5-Hydroxy-N-formylkynurenine + H2O <-> 5-Hydroxykynurenine + Formate + H+  (cytosol)
   Genes: smu:SMU_1172c

4. Arylformamidase, EC 3.5.1.9
   N-Formylkynurenine + H2O <-> L-Kynurenine + Formate + H+  (cytosol)
   Genes: smu:SMU_1172c

5. N-Formylanthranilate amidohydrolase, EC 3.5.1.9
   Formylanthranilate + H2O <-> Formate + H+ + Anthranilate  (cytosol)
   Genes: smu:SMU_1172c

6. L-Kynurenine hydrolase, EC 3.7.1.3
   L-Kynurenine + H2O -> L-Alanine + H+ + Anthranilate  (cytosol)

7. Hydorogen-peroxide:hydrogen-peroxide oxidoreductase, EC 1.11.1.21, 1.11.1.6
   2 3-Hydroxyanthranilate + 4 O2 -> 2 O2- + Cinnavalininate + 2 H2O2 + 2 H+  (cytosol)
   Genes: rsa:RSal33209_0845

8. 2-Aminomuconate Aminohydrolase, EC 3.5.99.5
   o-Aminomuconate + H2O -> NH3 + 4-Oxalocrotonate  (cytosol)
   Genes: mmai:sS8_3505

9. L-tryptophan:oxygen 2,3-oxidoreductase (decyclizing), EC 1.13.11.11, 1.13.11.52
   O2 + L-Tryptophan -> N-Formylkynurenine  (cytosol)